Lactobacillus paracasei subsp. paracasei Lpp123 (Tjmoutinho/Lactobacillus): Geraniol degradation
Organism: Lacticaseibacillus paracasei subsp. paracasei Lpp123
3 reactions and 1 gene.
The model file names no subsystems; reactions are grouped by the subsystem or pathway that their identifiers have in BiGG, VMH, KEGG or MetaCyc, so a group may be only a fragment of its pathway.

reaction | equation | compartment | EC | gene rule | PMID
rxn07875 | H2O + NAD + Geranial <=> NADH + 2 H+ + Geranic acid | cytosol | 1.2.1.-, 1.2.1.86 | 1256201_._3_._peg_._287 | -
rxn07876 | H2O + NAD + (R)-(+)-Citronellal <=> NADH + 2 H+ + Citronellate | cytosol | 1.2.1.- | 1256201_._3_._peg_._287 | -
rxn07885 | H2O + NAD + (S)-(-)-Citronellal <=> NADH + 2 H+ + Citronellate | cytosol | 1.2.1.- | 1256201_._3_._peg_._287 | -